KBase model GCF_000237995.1: Glycolysis / Gluconeogenesis
Organism: Pediococcus claussenii ATCC BAA-344
16 reactions and 20 genes.
The model file names no subsystems; reactions are grouped by the subsystem or pathway that their identifiers have in BiGG, VMH, KEGG or MetaCyc, so a group may be only a fragment of its pathway.

reaction | equation | compartment | EC | gene rule | PMID
Salicin 6-phosphate glucohydrolase | H2O + Salicin-6P => beta-D-Glucose 6-phosphate + Saligenin | cytosol | 3.2.1.86 | PECL_RS08625 and PECL_RS00670 and PECL_RS06910 and PECL_RS07300 | -
beta-D-Glucose 6-phosphate ketol-isomerase | beta-D-Glucose 6-phosphate <=> D-fructose-6-phosphate | cytosol | 5.3.1.9 | PECL_RS02995 | -
ATP:beta-D-glucose 6-phosphotransferase | ATP + beta-D-Glucose <=> ADP + H+ + beta-D-Glucose 6-phosphate | cytosol | 2.7.1.1, 2.7.1.2 | PECL_RS05275 | -
alpha-D-Glucose 6-phosphate ketol-isomerase | D-glucose-6-phosphate <=> beta-D-Glucose 6-phosphate | cytosol | 5.1.3.15, 5.3.1.9 | PECL_RS02995 | -
D-Glyceraldehyde-3-phosphate:NAD+ oxidoreductase(phosphorylating) | NAD + Phosphate + Glyceraldehyde3-phosphate <=> NADH + H+ + 1,3-Bisphospho-D-glycerate | cytosol | 1.2.1.12, 1.2.1.59 | PECL_RS02615 | -
ATP:3-phospho-D-glycerate 1-phosphotransferase | ATP + 3-Phosphoglycerate <=> ADP + 1,3-Bisphospho-D-glycerate | cytosol | 2.7.2.3 | PECL_RS02620 | -
(S)-Lactate:NAD+ oxidoreductase | NAD + L-Lactate <=> NADH + Pyruvate + H+ | cytosol | 1.1.1.27 | PECL_RS01130 and PECL_RS07585 | -
ATP:pyruvate 2-O-phosphotransferase | ATP + Pyruvate <=> ADP + Phosphoenolpyruvate + H+ | cytosol | 2.7.1.40 | PECL_RS04270 | -
2-phospho-D-glycerate hydro-lyase (phosphoenolpyruvate-forming) | 2-Phospho-D-glycerate <=> H2O + Phosphoenolpyruvate | cytosol | 4.2.1.11 | PECL_RS02630 and PECL_RS07280 | -
pyruvate:thiamin diphosphate acetaldehydetransferase (decarboxylating) | Pyruvate + TPP + H+ => CO2 + 2-Hydroxyethyl-ThPP | cytosol | 1.2.4.1, 2.2.1.6, 4.1.1.1 | PECL_RS06525 | -
D-glyceraldehyde-3-phosphate aldose-ketose-isomerase | Glyceraldehyde3-phosphate <=> Glycerone-phosphate | cytosol | 5.3.1.1 | PECL_RS02625 | -
glycogen synthase (ADPGlc) | ADPglucose + glycogen(n-1) <=> ADP + Glycogen | cytosol | 2.4.1.21 | PECL_RS01255 | -
Arbutin 6-phosphate glucohydrolase | H2O + Arbutin-6P => Quinol + beta-D-Glucose 6-phosphate | cytosol | 3.2.1.86 | PECL_RS08625 and PECL_RS00670 and PECL_RS06910 and PECL_RS07300 | -
2-Phospho-D-glycerate 2,3-phosphomutase | 2-Phospho-D-glycerate <=> 3-Phosphoglycerate | cytosol | 5.4.2.1, 5.4.2.11, 5.4.2.12 | PECL_RS07830 and PECL_RS01735 | -
Ethanol:NAD+ oxidoreductase | NAD + Ethanol <=> NADH + H+ + Acetaldehyde | cytosol | 1.1.1.1, 1.1.1.71 | PECL_RS02120 | -
D-glucose 1-epimerase | D-Glucose <=> beta-D-Glucose | cytosol | 5.1.3.3 | PECL_RS07215 | -

Genes: PECL_RS04270, PECL_RS08625, PECL_RS00670, PECL_RS06910, PECL_RS07300, PECL_RS02615, PECL_RS02995, PECL_RS01130, PECL_RS07585, PECL_RS02625, PECL_RS01255, PECL_RS05275, PECL_RS02620, PECL_RS07830, PECL_RS01735, PECL_RS02120, PECL_RS06525, PECL_RS02630, PECL_RS07280, PECL_RS07215